Zymomonas mobilis ZM4 (cnapy-org/CNApy-projects): Pyrimidine metabolism
Organism: Zymomonas mobilis
42 reactions and 22 genes.
The model file names no subsystems; reactions are grouped by the subsystem or pathway that their identifiers have in BiGG, VMH, KEGG or MetaCyc, so a group may be only a fragment of its pathway.

1. cytidylate kinase (R01665), EC 2.7.4.14, 2.7.4.25
   ATP; Adenosine 5'-triphosphate + dCMP; Deoxycytidylic acid; Deoxycytidine monophosphate; Deoxycytidylate; 2'-Deoxycytidine 5'-monophosphate <-> ADP; Adenosine 5'-diphosphate + dCDP; 2'-Deoxycytidine diphosphate; 2'-Deoxycytidine 5'-diphosphate  (cytoplasm)
   Genes: Q5NLI9

2. nucleoside diphosphokinase (R02326), EC 2.7.4.6
   ATP; Adenosine 5'-triphosphate + dCDP; 2'-Deoxycytidine diphosphate; 2'-Deoxycytidine 5'-diphosphate <-> ADP; Adenosine 5'-diphosphate + dCTP; Deoxycytidine 5'-triphosphate; Deoxycytidine triphosphate; 2'-Deoxycytidine 5'-triphosphate  (cytoplasm)

3. cytidylate kinase or uridylate kinase (R00158), EC 2.7.4.14, 2.7.4.22
   ATP; Adenosine 5'-triphosphate + UMP; Uridylic acid; Uridine monophosphate; Uridine 5'-monophosphate; 5'Uridylic acid <-> ADP; Adenosine 5'-diphosphate + UDP; Uridine 5'-diphosphate  (cytoplasm)
   Genes: Q5NLI9 or Q9X5E9

4. nucleoside diphosphokinase (R00156), EC 2.7.4.6
   ATP; Adenosine 5'-triphosphate + UDP; Uridine 5'-diphosphate <-> ADP; Adenosine 5'-diphosphate + UTP; Uridine 5'-triphosphate; Uridine triphosphate  (cytoplasm)

5. nucleoside diphosphokinase (R00570), EC 2.7.4.6
   ATP; Adenosine 5'-triphosphate + CDP; Cytidine 5'-diphosphate; Cytidine diphosphate <-> ADP; Adenosine 5'-diphosphate + CTP; Cytidine 5'-triphosphate; Cytidine triphosphate  (cytoplasm)

6. cytidylate kinase (R00512), EC 2.7.4.14, 2.7.4.25
   ATP; Adenosine 5'-triphosphate + CMP; Cytidine-5'-monophosphate; Cytidylic acid <-> ADP; Adenosine 5'-diphosphate + CDP; Cytidine 5'-diphosphate; Cytidine diphosphate  (cytoplasm)
   Genes: Q5NLI9

7. dTMP kinase (R02098), EC 2.7.4.9
   ATP; Adenosine 5'-triphosphate + dUMP; Deoxyuridylic acid; Deoxyuridine monophosphate; Deoxyuridine 5'-phosphate; 2'-Deoxyuridine 5'-phosphate <-> ADP; Adenosine 5'-diphosphate + dUDP; 2'-Deoxyuridine 5'-diphosphate  (cytoplasm)
   Genes: Q5NNJ6

8. dTMP kinase (R02094), EC 2.7.4.9
   ATP; Adenosine 5'-triphosphate + dTMP; Thymidine 5'-phosphate; Deoxythymidine 5'-phosphate; Thymidylic acid; 5'-Thymidylic acid; Thymidine monophosphate; Deoxythymidylic acid; Thymidylate <-> ADP; Adenosine 5'-diphosphate + dTDP; Deoxythymidine 5'-diphosphate  (cytoplasm)
   Genes: Q5NNJ6

9. nucleoside diphosphokinase (R02093), EC 2.7.4.6
   ATP; Adenosine 5'-triphosphate + dTDP; Deoxythymidine 5'-diphosphate <-> ADP; Adenosine 5'-diphosphate + dTTP; Deoxythymidine triphosphate; Deoxythymidine 5'-triphosphate; TTP  (cytoplasm)

10. nucleoside diphosphokinase (R00139), EC 2.7.4.6
   ATP; Adenosine 5'-triphosphate + H+;Hydron + 2'-Deoxy-5-hydroxymethylcytidine-5'-diphosphate <-> ADP; Adenosine 5'-diphosphate + 2'-Deoxy-5-hydroxymethylcytidine-5'-triphosphate  (cytoplasm)

11. nucleoside diphosphokinase (R02331), EC 2.7.4.6
   ATP; Adenosine 5'-triphosphate + dUDP; 2'-Deoxyuridine 5'-diphosphate <-> ADP; Adenosine 5'-diphosphate + dUTP; 2'-Deoxyuridine 5'-triphosphate  (cytoplasm)

12. uridine kinase (R00964), EC 2.7.1.48
   ATP; Adenosine 5'-triphosphate + Uridine <-> ADP; Adenosine 5'-diphosphate + H+;Hydron + UMP; Uridylic acid; Uridine monophosphate; Uridine 5'-monophosphate; 5'Uridylic acid  (cytoplasm)

13. dihydroorotase (R01993), EC 3.5.2.3
   H+;Hydron + N-Carbamoyl-L-aspartate <-> H2O;Water + (S)-Dihydroorotate; (S)-4,5-Dihydroorotate; L-Dihydroorotate; L-Dihydroorotic acid; Dihydro-L-orotic acid  (cytoplasm)
   Genes: Q5NPE4 or Q5NLU7

14. dihydoorotic acid dehydrogenase (quinone8) (R01868), EC 1.3.5.2
   (S)-Dihydroorotate; (S)-4,5-Dihydroorotate; L-Dihydroorotate; L-Dihydroorotic acid; Dihydro-L-orotic acid + Ubiquinone; Coenzyme Q; CoQ; Q -> Orotate; Orotic acid; Uracil-6-carboxylic acid + Ubiquinol; QH2; CoQH2  (cytoplasm)

15. orotate phosphoribosyltransferase (R01870), EC 2.4.2.10
   5-Phospho-alpha-D-ribose 1-diphosphate; 5-Phosphoribosyl diphosphate; 5-Phosphoribosyl 1-pyrophosphate; PRPP + Orotate; Orotic acid; Uracil-6-carboxylic acid <-> Diphosphate; Diphosphoric acid; Pyrophosphate; Pyrophosphoric acid; PPi + Orotidine 5'-phosphate; Orotidylic acid  (cytoplasm)
   Genes: Q5NLS9

16. orotidine-5'-phosphate decarboxylase (R00965), EC 4.1.1.23
   H+;Hydron + Orotidine 5'-phosphate; Orotidylic acid -> CO2; Carbon dioxide + UMP; Uridylic acid; Uridine monophosphate; Uridine 5'-monophosphate; 5'Uridylic acid  (cytoplasm)
   Genes: Q5NPZ4

17. 5'-nucleotidase (R00963), EC 3.1.3.5
   H2O;Water + UMP; Uridylic acid; Uridine monophosphate; Uridine 5'-monophosphate; 5'Uridylic acid -> Orthophosphate; Phosphate; Phosphoric acid; Orthophosphoric acid + Uridine  (cytoplasm)
   Genes: Q5NNV1

18. purine-nucleoside phosphorylase or pyrimidine-nucleoside phosphorylase or uridine phosphorylase or thymidine phosphorylase (R02484), EC 2.4.2.1, 2.4.2.2, 2.4.2.3, 2.4.2.4
   Orthophosphate; Phosphate; Phosphoric acid; Orthophosphoric acid + H+;Hydron + Deoxyuridine; 2-Deoxyuridine; 2'-Deoxyuridine <-> Uracil + 2-Deoxy-D-ribose 1-phosphate; 2-Deoxy-alpha-D-ribose 1-phosphate  (cytoplasm)

19. carbamoyl-phosphate synthase  large AND small subunit (R00575), EC 6.3.5.5
   H2O;Water + 2 ATP; Adenosine 5'-triphosphate + L-Glutamine; L-2-Aminoglutaramic acid + HCO3-; Bicarbonate; Hydrogen carbonate; Acid carbonate -> 2 ADP; Adenosine 5'-diphosphate + Orthophosphate; Phosphate; Phosphoric acid; Orthophosphoric acid + L-Glutamate; L-Glutamic acid; L-Glutaminic acid; Glutamate + 2 H+;Hydron + Carbamoyl phosphate  (cytoplasm)
   Genes: ZMO1617 and O50235

20. aspartate carbamoyltransferase catalytic subunit (R01397), EC 2.1.3.2
   L-Aspartate; L-Aspartic acid; 2-Aminosuccinic acid; L-Asp + Carbamoyl phosphate -> Orthophosphate; Phosphate; Phosphoric acid; Orthophosphoric acid + H+;Hydron + N-Carbamoyl-L-aspartate  (cytoplasm)
   Genes: Q5NPE5

21. cytidine deaminase (R01878), EC 3.5.4.5
   H2O;Water + H+;Hydron + Cytidine -> Ammonia; NH3 + Uridine  (cytoplasm)
   Genes: Q5NP72

22. CTP synthase (R00571), EC 6.3.4.2
   ATP; Adenosine 5'-triphosphate + Ammonia; NH3 + UTP; Uridine 5'-triphosphate; Uridine triphosphate -> ADP; Adenosine 5'-diphosphate + Orthophosphate; Phosphate; Phosphoric acid; Orthophosphoric acid + CTP; Cytidine 5'-triphosphate; Cytidine triphosphate + 2 H+;Hydron  (cytoplasm)
   Genes: Q5NQB9

23. ribonucleoside-triphosphate reductase (R02022), EC 1.17.4.2
   CTP; Cytidine 5'-triphosphate; Cytidine triphosphate + Thioredoxin; Reduced thioredoxin -> H2O;Water + Thioredoxin disulfide; Oxidized thioredoxin; Thioredoxin sulfide + dCTP; Deoxycytidine 5'-triphosphate; Deoxycytidine triphosphate; 2'-Deoxycytidine 5'-triphosphate  (cytoplasm)
   Genes: Q5NNR1

24. deoxycytidine triphosphate deaminase (R02325), EC 3.5.4.13
   H2O;Water + H+;Hydron + dCTP; Deoxycytidine 5'-triphosphate; Deoxycytidine triphosphate; 2'-Deoxycytidine 5'-triphosphate -> Ammonia; NH3 + dUTP; 2'-Deoxyuridine 5'-triphosphate  (cytoplasm)
   Genes: Q5NP73

25. nucleoside-triphosphate pyrophosphatase or dUTP pyrophosphatase (R02100), EC 3.6.1.19, 3.6.1.23
   H2O;Water + dUTP; 2'-Deoxyuridine 5'-triphosphate -> Diphosphate; Diphosphoric acid; Pyrophosphate; Pyrophosphoric acid; PPi + H+;Hydron + dUMP; Deoxyuridylic acid; Deoxyuridine monophosphate; Deoxyuridine 5'-phosphate; 2'-Deoxyuridine 5'-phosphate  (cytoplasm)
   Genes: Q5NNJ1 or Q9X3X5

26. thymidylate synthase (R02101), EC 2.1.1.45
   5,10-Methylenetetrahydrofolate; (6R)-5,10-Methylenetetrahydrofolate; 5,10-Methylene-THF + dUMP; Deoxyuridylic acid; Deoxyuridine monophosphate; Deoxyuridine 5'-phosphate; 2'-Deoxyuridine 5'-phosphate -> dTMP; Thymidine 5'-phosphate; Deoxythymidine 5'-phosphate; Thymidylic acid; 5'-Thymidylic acid; Thymidine monophosphate; Deoxythymidylic acid; Thymidylate + Dihydrofolate; Dihydrofolic acid; 7,8-Dihydrofolate; 7,8-Dihydrofolic acid; 7,8-Dihydropteroylglutamate  (cytoplasm)
   Genes: Q9Z671

27. 5'-nucleotidase (R01569), EC 3.1.3.5
   H2O;Water + dTMP; Thymidine 5'-phosphate; Deoxythymidine 5'-phosphate; Thymidylic acid; 5'-Thymidylic acid; Thymidine monophosphate; Deoxythymidylic acid; Thymidylate -> Orthophosphate; Phosphate; Phosphoric acid; Orthophosphoric acid + Thymidine; Deoxythymidine  (cytoplasm)
   Genes: Q5NNV1

28. thymidine kinase (R01567), EC 2.7.1.21
   ATP; Adenosine 5'-triphosphate + Thymidine; Deoxythymidine -> ADP; Adenosine 5'-diphosphate + H+;Hydron + dTMP; Thymidine 5'-phosphate; Deoxythymidine 5'-phosphate; Thymidylic acid; 5'-Thymidylic acid; Thymidine monophosphate; Deoxythymidylic acid; Thymidylate  (cytoplasm)
   Genes: Q5NQ29

29. cytidine deaminase (R02485), EC 3.5.4.5
   H2O;Water + H+;Hydron + Deoxycytidine; 2'-Deoxycytidine -> Ammonia; NH3 + Deoxyuridine; 2-Deoxyuridine; 2'-Deoxyuridine  (cytoplasm)
   Genes: Q5NP72

30. thymidine kinase (R02099), EC 2.7.1.21
   ATP; Adenosine 5'-triphosphate + Deoxyuridine; 2-Deoxyuridine; 2'-Deoxyuridine -> ADP; Adenosine 5'-diphosphate + H+;Hydron + dUMP; Deoxyuridylic acid; Deoxyuridine monophosphate; Deoxyuridine 5'-phosphate; 2'-Deoxyuridine 5'-phosphate  (cytoplasm)
   Genes: Q5NQ29

31. 5'-nucleotidase (R02102), EC 3.1.3.5
   H2O;Water + dUMP; Deoxyuridylic acid; Deoxyuridine monophosphate; Deoxyuridine 5'-phosphate; 2'-Deoxyuridine 5'-phosphate -> Orthophosphate; Phosphate; Phosphoric acid; Orthophosphoric acid + Deoxyuridine; 2-Deoxyuridine; 2'-Deoxyuridine  (cytoplasm)
   Genes: Q5NNV1

32. thioredoxin reductase (NADPH) (R02016), EC 1.8.1.9
   NADPH; TPNH; Reduced nicotinamide adenine dinucleotide phosphate + H+;Hydron + Thioredoxin disulfide; Oxidized thioredoxin; Thioredoxin sulfide -> NADP+; NADP; Nicotinamide adenine dinucleotide phosphate; beta-Nicotinamide adenine dinucleotide phosphate; TPN; Triphosphopyridine nucleotide; beta-NADP+ + Thioredoxin; Reduced thioredoxin  (cytoplasm)
   Genes: H2VFN3

33. ribonucleoside-triphosphate reductase (R02023), EC 1.17.4.2
   UTP; Uridine 5'-triphosphate; Uridine triphosphate + Thioredoxin; Reduced thioredoxin -> H2O;Water + Thioredoxin disulfide; Oxidized thioredoxin; Thioredoxin sulfide + dUTP; 2'-Deoxyuridine 5'-triphosphate  (cytoplasm)
   Genes: Q5NNR1

34. CTP synthase (R00573), EC 6.3.4.2
   H2O;Water + ATP; Adenosine 5'-triphosphate + L-Glutamine; L-2-Aminoglutaramic acid + UTP; Uridine 5'-triphosphate; Uridine triphosphate -> ADP; Adenosine 5'-diphosphate + Orthophosphate; Phosphate; Phosphoric acid; Orthophosphoric acid + L-Glutamate; L-Glutamic acid; L-Glutaminic acid; Glutamate + CTP; Cytidine 5'-triphosphate; Cytidine triphosphate + 2 H+;Hydron  (cytoplasm)
   Genes: Q5NQB9

35. dCTP deaminase (R00568), EC 3.5.4.13
   H2O;Water + CTP; Cytidine 5'-triphosphate; Cytidine triphosphate + H+;Hydron -> Ammonia; NH3 + UTP; Uridine 5'-triphosphate; Uridine triphosphate  (cytoplasm)
   Genes: Q5NP73

36. nucleoside-triphosphate pyrophosphatase or ATP diphosphatase (R00662), EC 3.6.1.19, 3.6.1.8
   H2O;Water + UTP; Uridine 5'-triphosphate; Uridine triphosphate -> Diphosphate; Diphosphoric acid; Pyrophosphate; Pyrophosphoric acid; PPi + H+;Hydron + UMP; Uridylic acid; Uridine monophosphate; Uridine 5'-monophosphate; 5'Uridylic acid  (cytoplasm)
   Genes: Q5NNJ1

37. ATP diphosphatase (R00515), EC 3.6.1.8
   H2O;Water + CTP; Cytidine 5'-triphosphate; Cytidine triphosphate -> Diphosphate; Diphosphoric acid; Pyrophosphate; Pyrophosphoric acid; PPi + CMP; Cytidine-5'-monophosphate; Cytidylic acid + H+;Hydron  (cytoplasm)
   Genes: Q5NNJ1

38. 5'-nucleotidase (R00511), EC 3.1.3.5
   H2O;Water + CMP; Cytidine-5'-monophosphate; Cytidylic acid -> Orthophosphate; Phosphate; Phosphoric acid; Orthophosphoric acid + Cytidine  (cytoplasm)
   Genes: Q5NNV1

39. 5'-nucleotidase (R01664), EC 3.1.3.5
   H2O;Water + dCMP; Deoxycytidylic acid; Deoxycytidine monophosphate; Deoxycytidylate; 2'-Deoxycytidine 5'-monophosphate -> Orthophosphate; Phosphate; Phosphoric acid; Orthophosphoric acid + Deoxycytidine; 2'-Deoxycytidine  (cytoplasm)
   Genes: Q5NNV1

40. ATP diphosphatase (R00287), EC 3.6.1.8
   H2O;Water + UDP-glucose; UDPglucose; UDP-D-glucose; Uridine diphosphate glucose; UDP-alpha-D-glucose -> 2 H+;Hydron + D-Glucose 1-phosphate; alpha-D-Glucose 1-phosphate; Cori ester; D-Glucose alpha-1-phosphate + UMP; Uridylic acid; Uridine monophosphate; Uridine 5'-monophosphate; 5'Uridylic acid  (cytoplasm)
   Genes: Q5NNJ1

41. ribonucleoside-diphosphate reductase alpha AND beta chain (R02024), EC 1.17.4.1
   CDP; Cytidine 5'-diphosphate; Cytidine diphosphate + Thioredoxin; Reduced thioredoxin -> H2O;Water + Thioredoxin disulfide; Oxidized thioredoxin; Thioredoxin sulfide + dCDP; 2'-Deoxycytidine diphosphate; 2'-Deoxycytidine 5'-diphosphate  (cytoplasm)
   Genes: Q5NQD8 and Q5NNP7

42. ribonucleoside-diphosphate reductase alpha AND beta chain (R02018), EC 1.17.4.1
   UDP; Uridine 5'-diphosphate + Thioredoxin; Reduced thioredoxin -> H2O;Water + Thioredoxin disulfide; Oxidized thioredoxin; Thioredoxin sulfide + dUDP; 2'-Deoxyuridine 5'-diphosphate  (cytoplasm)
   Genes: Q5NQD8 and Q5NNP7

Genes: Q5NPE4, Q5NLU7, Q5NPE5, ZMO1617, O50235, Q5NNR1, Q5NLS9, Q5NPZ4, Q5NLI9, Q9X5E9, Q5NQB9, Q5NQD8, Q5NNP7, Q5NNJ1, Q9X3X5, Q5NNJ6, Q9Z671, Q5NNV1, Q5NP72, Q5NQ29, H2VFN3, Q5NP73